One subsystem of MGYG000317366.gff (ParkinsonLab/ChickenGIT_modeling), a genome-scale metabolic model of an organism or community that the file does not name: 9 reactions and 2 genes.

1. thymidine:phosphate deoxy-alpha-D-ribosyltransferase, EC 2.4.2.2, 2.4.2.4
   Phosphate + Thymidine <-> Thymine + deoxyribose-1-phosphate  (cytosol)
   Genes: MGYG000317366_5_3930_5117

2. Deoxyguanosine:orthophosphate ribosyltransferase, EC 2.4.2.2, 2.4.2.4
   Phosphate + Deoxyguanosine <-> deoxyribose-1-phosphate + Guanine  (cytosol)
   Genes: MGYG000317366_4_25809_26510 or MGYG000317366_5_3930_5117

3. deoxyuridine:orthophosphate 2-deoxy-D-ribosyltransferase, EC 2.4.2.2, 2.4.2.4
   Phosphate + Deoxyuridine <-> Uracil + deoxyribose-1-phosphate  (cytosol)
   Genes: MGYG000317366_4_25809_26510 or MGYG000317366_5_3930_5117

4. Uridine:phosphate alpha-D-ribosyltransferase, EC 2.4.2.2, 2.4.2.3
   Phosphate + Uridine <-> Ribose 1-phosphate + Uracil  (cytosol)
   Genes: MGYG000317366_5_3930_5117

5. Cytidine:orthophosphate alpha-D-ribosyltransferase, EC 2.4.2.3, 2.4.2.2
   Phosphate + Cytidine <-> Ribose 1-phosphate + Cytosine  (cytosol)
   Genes: MGYG000317366_5_3930_5117

6. Deoxyinosine:orthophosphate ribosyltransferase, EC 2.4.2.2, 2.4.2.4
   Phosphate + Deoxyinosine <-> deoxyribose-1-phosphate + HYXN  (cytosol)
   Genes: MGYG000317366_4_25809_26510 or MGYG000317366_5_3930_5117

7. 5-fluorodeoxyuridine:phosphate deoxy-alpha-D-ribosyltransferase, EC 2.4.2.2, 2.4.2.4
   deoxyribose-1-phosphate + 5-FU <-> Phosphate + Floxuridine  (cytosol)
   Genes: MGYG000317366_5_3930_5117

8. Pyrimidine-nucleoside:orthophosphate alpha-D-ribosyltransferase, EC 2.4.2.3, 2.4.2.2
   Phosphate + N-D-Ribosylpyrimidine -> H+ + Ribose 1-phosphate + Pyrimidine  (cytosol)
   Genes: MGYG000317366_5_3930_5117

9. 5'-deoxy-5-fluorouridine:phosphate deoxy-alpha-D-ribosyltransferase, EC 2.4.2.2, 2.4.2.4
   Phosphate + Doxifluridine <-> 5-FU + 5-Deoxyribose-1-phosphate  (cytosol)
   Genes: MGYG000317366_5_3930_5117

Subsystem: pyrimidine deoxyribonucleosides degradation